allWorkspace (diCenzo-Lab/011_2023_Soybean_FBA), a genome-scale metabolic model of an organism or community that the file does not name: subsystems with one or two reactions
The model file names no subsystems; reactions are grouped by the subsystem or pathway that their identifiers have in BiGG, VMH, KEGG or MetaCyc, so a group may be only a fragment of its pathway.

- Bacteroid 3hbcoa R + Bacteroid_nadp ⇌ Bacteroid_aacoa + 2 Bacteroid_h + Bacteroid_nadph in the cytosol. Bacteroid_AACOAR, encoded by Bacteroid_bll0225.
- Bacteroid_acac + Bacteroid_h + Bacteroid_nadh ⇌ Bacteroid_bhb + Bacteroid_nad in the cytosol. Bacteroid_BDH, encoded by Bacteroid_blr1488.
Subsystem: bja00650

- 2 Bacteroid_accoa ⇌ Bacteroid_aacoa + Bacteroid_coa in the cytosol. Bacteroid_ACACT1r, encoded by Bacteroid_bll0226 or Bacteroid_blr3924.
Subsystem: bja00072 bja00280 bja00310 bja00380 bja00620 bja00630 bja00640 bja00650

- Bacteroid_acald + Bacteroid_coa + Bacteroid_nad ⇌ Bacteroid_accoa + Bacteroid_h + Bacteroid_nadh in the cytosol. Bacteroid_ACALD, no gene assigned.
- Bacteroid_fad + Bacteroid mal L ⇌ Bacteroid_fadh2 + Bacteroid_oaa in the cytosol. Bacteroid_DMALRED, encoded by Bacteroid_bll0284.
Subsystem: bja00620

- Bacteroid ala L + Bacteroid_glx ⇌ Bacteroid_gly + Bacteroid_pyr in the cytosol. Bacteroid_AGTi, encoded by Bacteroid_bll6037.
- Bacteroid_h + Bacteroid_nadh + Bacteroid_nh3 + Bacteroid_pyr → Bacteroid ala L + Bacteroid_h2o + Bacteroid_nad in the cytosol. Bacteroid_PYROR, encoded by Bacteroid_blr3179.
Subsystem: bja00250

- Bacteroid_acac + Bacteroid_accoa ⇌ Bacteroid_aacoa + Bacteroid_ac in the cytosol. Bacteroid_COAT1, encoded by Bacteroid_bll3461.
- Bacteroid_adp + Bacteroid_pi + Bacteroid_succoa → Bacteroid_atp + Bacteroid_coa + Bacteroid_succ in the cytosol. Bacteroid_SUCOAS, encoded by Bacteroid_bll0453 and Bacteroid_bll0455.
Subsystem: bja00640

- Bacteroid cys L + Bacteroid_h2o ⇌ Bacteroid_h2s + Bacteroid_nh3 + Bacteroid_pyr in the cytosol. Bacteroid_CYSDS, encoded by Bacteroid_bll4445.
Subsystem: bja00270

- Bacteroid fdp B ⇌ Bacteroid_dhap + Bacteroid_g3p + Bacteroid_h in the cytosol. Bacteroid_FBAf, encoded by Bacteroid_bll1521.
Subsystem: bja00030 bja00051

- 16 Bacteroid_atp + 8 Bacteroid_fdxrd + 16 Bacteroid_h2o + Bacteroid_n2 → 16 Bacteroid_adp + 8 Bacteroid_fdxox + 2 Bacteroid_fixed + Bacteroid_h2 + 14 Bacteroid_h + 16 Bacteroid_pi in the cytosol. Bacteroid_NIT, encoded by Bacteroid_blr2038 and Bacteroid_blr1773 and Bacteroid_blr1774 and (Bacteroid_blr2767) and Bacteroid_blr2768 and Bacteroid_blr2769 and Bacteroid_bll2759 and (Bacteroid_bll2109 or Bacteroid_bll2757) and Bacteroid_bll2760 and Bacteroid_blr2763 and Bacteroid_blr2764 and Bacteroid_blr2766 and Bacteroid_bsr2765 and (Bacteroid_blr2036) and Bacteroid_bsr2770 and Bacteroid_bsr1757 and Bacteroid_bsr1775 and Bacteroid_blr2037 and Bacteroid_blr1759 and Bacteroid_blr1743 and Bacteroid_blr1745 and Bacteroid_blr1769 and Bacteroid_blr1744 and Bacteroid_blr1746 and Bacteroid_blr1770 and Bacteroid_blr4486 and (Bacteroid_blr1756) and Bacteroid_blr1771 and Bacteroid_blr1747 and Bacteroid_blr1761.
- 2 Bacteroid_fdxrd + Bacteroid_h + Bacteroid_nadp ⇌ 2 Bacteroid_fdxox + Bacteroid_nadph in the cytosol. Bacteroid_FDXNRy, encoded by Bacteroid_bll0100.
Subsystem: bja00910

- Bacteroid_h + Bacteroid_hpyr + Bacteroid_nadh ⇌ Bacteroid glyc R + Bacteroid_nad in the cytosol. Bacteroid_GLYD, encoded by Bacteroid_bll6710.
Subsystem: bja00630 bja00680

- Bacteroid mal L + Bacteroid_nad ⇌ Bacteroid_h + Bacteroid_nadh + Bacteroid_oaa in the cytosol. Bacteroid_MDH, encoded by Bacteroid_bll0456.
Subsystem: bja00620 bja00630 bja00680 bja00710

- 2 Bacteroid_h + Bacteroid_mlthf + Bacteroid_nadh → Bacteroid_5mthf + Bacteroid_nad in the cytosol. Bacteroid_MTHFR2, encoded by Bacteroid_bll1419.
Subsystem: bja00720

- Bacteroid g6p A ⇌ in the cytosol. Bacteroid_PGI, encoded by Bacteroid_blr6758.
Subsystem: bja00030 bja00500 bja00520

- Bacteroid_atp + Bacteroid_pyr → Bacteroid_adp + Bacteroid_h + Bacteroid_pep in the cytosol. Bacteroid_PYK, encoded by Bacteroid_blr7138.
Subsystem: bja00230 bja00620 bja00710

- Bacteroid ru5p D ⇌ Bacteroid xu5p D in the cytosol. Bacteroid_RPE, encoded by Bacteroid_blr5680.
Subsystem: bja00040 bja00710

- Bacteroid cys L + Bacteroid_sufse → Bacteroid ala L + Bacteroid_sufsesh in the cytosol. Bacteroid_SCYSDS, no gene assigned.
Subsystem: bja00780

- Bacteroid_g3p ⇌ Bacteroid_dhap + Bacteroid_h in the cytosol. Bacteroid_TPI, encoded by Bacteroid_bll4807.
Subsystem: bja00051  bja00710

- Bacteroid_h + Bacteroid_nadph + Bacteroid_trdox → Bacteroid_nadp + Bacteroid_trdrd in the cytosol. Bacteroid_TRDR, encoded by Bacteroid_blr7381.
Subsystem: bja00240